Pathway: Metabolic pathways - Cupriavidus sp. DF5525 (part 3 of 3)
KEGG pathway cupd01100
Organism: Cupriavidus sp. DF5525 (Prokaryotes > Bacteria > Betaproteobacteria > Cupriavidus)
Derived from the reference map by orthology, which does not show that the pathway is active here.
Only part of this genome's gene assignments is listed here.

## Further reactions
- Ubiquinone + NADH + H+ => Ubiquinol + NAD+. Ubiquinone + NADH + H+ + 4 H+ <=> Ubiquinol + NAD+ + 4 H+ (R11945, EC 7.1.1.2). Catalysed by NADH-quinone oxidoreductase subunit H: nuoH (ABNX08_005010); NADH-quinone oxidoreductase subunit I: nuoI (ABNX08_005015); NADH-quinone oxidoreductase subunit L: nuoL (ABNX08_005030); NADH-quinone oxidoreductase subunit N: nuoN (ABNX08_005040).
- Thiosulfate <=> Sulfate. Thiosulfate + 5 H2O + 8 Ferricytochrome c <=> 2 Sulfate + 8 Ferrocytochrome c + 10 H+ (R10151). Catalysed by L-cysteine S-thiosulfotransferase: soxX (ABNX08_020195); sulfane dehydrogenase subunit SoxC: soxC (ABNX08_020230); sulfur-oxidizing protein SoxY: soxY (ABNX08_020215); sulfur-oxidizing protein SoxZ: soxZ (ABNX08_020210).
- 2-Oxoadipate <=> Glutaryl-CoA. 2-Oxoadipate + CoA + NAD+ <=> Glutaryl-CoA + CO2 + NADH + H+ (R01933, EC 1.2.1.-). Catalysed by 2-oxoglutarate dehydrogenase E2 component (dihydrolipoamide succinyltransferase): odhB (ABNX08_014075).
- Malonyl-[acyl-carrier protein] + Hexadecanoyl-[acp] <=> 3-Oxostearoyl-[acp]. Hexadecanoyl-[acp] + Malonyl-[acyl-carrier protein] <=> 3-Oxostearoyl-[acp] + Acyl-carrier protein + CO2 (R07762, EC 2.3.1.179). Catalysed by 3-oxoacyl-[acyl-carrier-protein] synthase II: fabF.
- (2E)-Octadecenoyl-[acp] <=> Octadecanoyl-[acyl-carrier protein]. (2E)-Octadecenoyl-[acp] + NADH + H+ <=> Octadecanoyl-[acyl-carrier protein] + NAD+ (R07765, EC 1.3.1.9). Catalysed by enoyl-[acyl-carrier protein] reductase I: fabI.
- Propanoyl-CoA <=> 2-Methylacetoacetyl-CoA. Propanoyl-CoA + Acetyl-CoA <=> CoA + 2-Methylacetoacetyl-CoA (R00927, EC 2.3.1.16). Catalysed by acetyl-CoA acyltransferase: ABNX08_039390.
- 2,5-Dichloro-carboxymethylenebut-2-en-4-olide <=> 2,3,5-Trichloro-cis,cis-muconate. 2,3,5-Trichloro-cis,cis-muconate <=> 2,5-Dichloro-carboxymethylenebut-2-en-4-olide + Hydrochloric acid (R06834, EC 5.5.1.7). Catalysed by chloromuconate cycloisomerase: ABNX08_042850, ABNX08_042915.
- L-Glutamate <=> L-Glutamine. L-Glutamine + H2O <=> L-Glutamate + Ammonia (R00256, EC 6.3.5.5). Catalysed by carbamoyl-phosphate synthase large subunit: carB; carbamoyl-phosphate synthase small subunit: carA.
- L-Glutamate <=> D-Glutamate (R00260, EC 5.1.1.3). Catalysed by glutamate racemase: murI (ABNX08_015010).
- L-Glutamate <=> (S)-1-Pyrroline-5-carboxylate. (S)-1-Pyrroline-5-carboxylate + NAD+ + 2 H2O <=> L-Glutamate + NADH + H+ (R00707, EC 1.2.1.88). Catalysed by RHH-type transcriptional regulator, proline utilization regulon repressor / proline dehydrogenase / delta 1-pyrroline-5-carboxylate dehydrogenase: putA.
- Glyoxylate <=> Glycolate. Glycolate + NADP+ <=> Glyoxylate + NADPH + H+ (R00465, EC 1.1.1.79). Catalysed by glyoxylate/hydroxypyruvate/2-ketogluconate reductase: ABNX08_015305.
- L-erythro-4-Hydroxyglutamate <=> L-1-Pyrroline-3-hydroxy-5-carboxylate. L-1-Pyrroline-3-hydroxy-5-carboxylate + NAD+ + 2 H2O <=> L-erythro-4-Hydroxyglutamate + NADH + H+ (R04444, EC 1.2.1.88). Catalysed by RHH-type transcriptional regulator, proline utilization regulon repressor / proline dehydrogenase / delta 1-pyrroline-5-carboxylate dehydrogenase: putA.
- L-erythro-4-Hydroxyglutamate <=> L-1-Pyrroline-3-hydroxy-5-carboxylate. L-1-Pyrroline-3-hydroxy-5-carboxylate + NADP+ + 2 H2O <=> L-erythro-4-Hydroxyglutamate + NADPH + H+ (R04445, EC 1.2.1.88). Catalysed by RHH-type transcriptional regulator, proline utilization regulon repressor / proline dehydrogenase / delta 1-pyrroline-5-carboxylate dehydrogenase: putA.
- L-erythro-4-Hydroxyglutamate <=> L-4-Hydroxyglutamate semialdehyde. L-erythro-4-Hydroxyglutamate + NADH + H+ <=> L-4-Hydroxyglutamate semialdehyde + NAD+ + H2O (R05051, EC 1.2.1.88). Catalysed by RHH-type transcriptional regulator, proline utilization regulon repressor / proline dehydrogenase / delta 1-pyrroline-5-carboxylate dehydrogenase: putA.
- L-Serine + Glyoxylate <=> Glycine + Hydroxypyruvate. L-Serine + Pyruvate <=> Hydroxypyruvate + L-Alanine (R00585, EC 2.6.1.51). Catalysed by alanine-glyoxylate transaminase / serine-glyoxylate transaminase / serine-pyruvate transaminase: ABNX08_035840.
- Hydroxypyruvate <=> 2-Hydroxy-3-oxopropanoate (R01394, EC 5.3.1.22). Catalysed by hydroxypyruvate isomerase: hyi (ABNX08_020370).
- Glycine <=> L-2-Amino-3-oxobutanoic acid. Acetyl-CoA + Glycine <=> CoA + L-2-Amino-3-oxobutanoic acid (R00371, EC 2.3.1.29). Catalysed by glycine C-acetyltransferase: kbl (ABNX08_023060).
- alpha-Aminopropiononitrile <=> Alanine. alpha-Aminopropiononitrile + 2 H2O <=> Alanine + Ammonia (R03542, EC 3.5.5.1). Catalysed by nitrilase: ABNX08_032795.
- gamma-Amino-gamma-cyanobutanoate <=> Glutamate. gamma-Amino-gamma-cyanobutanoate + 2 H2O <=> Glutamate + Ammonia (R01887, EC 3.5.5.1). Catalysed by nitrilase: ABNX08_032795.
- Acetate <=> Acetyl-CoA. ATP + Acetate + CoA <=> ADP + Acetyl-CoA + Orthophosphate (R00229, EC 6.2.1.13). Catalysed by acetate---CoA ligase (ADP-forming): ABNX08_031730.
- Acetaldehyde <=> Acetate. Acetaldehyde + NADP+ + H2O <=> Acetate + NADPH + H+ (R00711, EC 1.2.1.-). Catalysed by aldehyde dehydrogenase: adh (ABNX08_029620).
- Methylphosphonate <=> alpha-D-Ribose 1-methylphosphonate 5-triphosphate. ATP + Methylphosphonate <=> alpha-D-Ribose 1-methylphosphonate 5-triphosphate + Adenine (R10185, EC 2.7.8.37). Catalysed by alpha-D-ribose 1-methylphosphonate 5-triphosphate synthase subunit PhnL: phnL (ABNX08_025750); alpha-D-ribose 1-methylphosphonate 5-triphosphate synthase subunit PhnH: phnH (ABNX08_025770); alpha-D-ribose 1-methylphosphonate 5-triphosphate synthase subunit PhnG: phnG (ABNX08_025775).
- alpha-D-Ribose 1-methylphosphonate 5-triphosphate <=> alpha-D-Ribose 1-methylphosphonate 5-phosphate. alpha-D-Ribose 1-methylphosphonate 5-triphosphate + H2O <=> alpha-D-Ribose 1-methylphosphonate 5-phosphate + Diphosphate (R10186, EC 3.6.1.63). Catalysed by alpha-D-ribose 1-methylphosphonate 5-triphosphate diphosphatase: ABNX08_025745.
- (S)-Lactate <=> Lactoyl-CoA. Lactoyl-CoA + Propanoate <=> (S)-Lactate + Propanoyl-CoA (R01449, EC 2.8.3.1). Catalysed by propionate CoA-transferase: ABNX08_015985.
- Pyruvate <=> Acetyl-CoA. Pyruvate + CoA + NAD+ <=> Acetyl-CoA + CO2 + NADH + H+ (R00209, EC 1.2.1.104). Catalysed by pyruvate dehydrogenase E1 component: aceE (ABNX08_006895), aceE (ABNX08_010515).
- Sulfoacetaldehyde <=> Acetyl phosphate. Sulfoacetaldehyde + Orthophosphate <=> Acetyl phosphate + Sulfite (R05651, EC 2.3.3.15). Catalysed by sulfoacetaldehyde acetyltransferase: xsc (ABNX08_029230).
- 2-Oxoglutarate <=> Succinyl-CoA. 2-Oxoglutarate + CoA + NAD+ <=> Succinyl-CoA + CO2 + NADH + H+ (R08549, EC 1.2.1.105). Catalysed by 2-oxoglutarate dehydrogenase E2 component (dihydrolipoamide succinyltransferase): odhB.
- 2-Methylpropanoyl-CoA <=> 2-Methylprop-2-enoyl-CoA. 2-Methylpropanoyl-CoA + Acceptor <=> 2-Methylprop-2-enoyl-CoA + Reduced acceptor (R02661, EC 1.3.8.1). Catalysed by butyryl-CoA dehydrogenase: ABNX08_000635.
- (S)-3-Hydroxyisobutyrate <=> (S)-Methylmalonate semialdehyde. (S)-3-Hydroxyisobutyrate + NAD+ <=> (S)-Methylmalonate semialdehyde + NADH + H+ (R05066, EC 1.1.1.31). Catalysed by 3-hydroxyisobutyrate dehydrogenase: mmsB (ABNX08_008000), mmsB (ABNX08_025235).
- (S)-Methylmalonate semialdehyde <=> Propanoyl-CoA. (S)-Methylmalonate semialdehyde + CoA + NAD+ <=> Propanoyl-CoA + CO2 + NADH + H+ (R00935, EC 1.2.1.27). Catalysed by malonate-semialdehyde dehydrogenase (acetylating) / methylmalonate-semialdehyde dehydrogenase: ABNX08_024205.
- 2,5-Dihydroxybenzoate <=> Maleylpyruvate. 2,5-Dihydroxybenzoate + Oxygen <=> Maleylpyruvate (R02656, EC 1.13.11.4). Catalysed by gentisate 1,2-dioxygenase: gtdA (ABNX08_023470).
- L-Phenylalanine <=> 2-Phenylacetamide. L-Phenylalanine + Oxygen <=> 2-Phenylacetamide + CO2 (R00698, EC 1.11.1.21). Catalysed by catalase-peroxidase: katG (ABNX08_016270).
- 4-Coumaryl alcohol <=> p-Hydroxyphenyl lignin (R04007, EC 1.11.1.21). Catalysed by catalase-peroxidase: katG.
- Coniferyl alcohol <=> Guaiacyl lignin (R02596, EC 1.11.1.21). Catalysed by catalase-peroxidase: katG.
- Sinapyl alcohol <=> Syringyl lignin (R03919, EC 1.11.1.21). Catalysed by catalase-peroxidase: katG.
- Itaconate <=> Itaconyl-CoA. ATP + Itaconate + CoA <=> ADP + Orthophosphate + Itaconyl-CoA (R02404, EC 6.2.1.5). Catalysed by succinyl-CoA synthetase alpha subunit: sucD; succinyl-CoA synthetase beta subunit: sucC.
- Xanthosine 5'-phosphate <=> Xanthosine. Xanthosine 5'-phosphate + H2O <=> Xanthosine + Orthophosphate (R02719, EC 3.1.3.5). Catalysed by 5'/3'-nucleotidase: surE.
- Deoxyguanosine <=> dGMP. dGMP + H2O <=> Deoxyguanosine + Orthophosphate (R01968, EC 3.1.3.5). Catalysed by 5'/3'-nucleotidase: surE.
- Tetrahydrofolate <=> 10-Formyltetrahydrofolate. 10-Formyltetrahydrofolate + H2O <=> Formate + Tetrahydrofolate (R00944, EC 3.5.1.10). Catalysed by formyltetrahydrofolate deformylase: purU (ABNX08_014900).
- Tetrahydrofolate <=> 10-Formyltetrahydrofolate. L-Methionyl-tRNA + 10-Formyltetrahydrofolate <=> Tetrahydrofolate + N-Formylmethionyl-tRNA (R03940, EC 2.1.2.9). Catalysed by methionyl-tRNA formyltransferase: fmt (ABNX08_020920).
- dAMP <=> Deoxyadenosine. dAMP + H2O <=> Deoxyadenosine + Orthophosphate (R02088, EC 3.1.3.5). Catalysed by 5'/3'-nucleotidase: surE.
- 3-Methyl-2-oxobutanoic acid <=> [Dihydrolipoyllysine-residue (2-methylpropanoyl)transferase] S-(2-methylpropanoyl)dihydrolipoyllysine. 3-Methyl-2-oxobutanoic acid + Enzyme N6-(lipoyl)lysine <=> [Dihydrolipoyllysine-residue (2-methylpropanoyl)transferase] S-(2-methylpropanoyl)dihydrolipoyllysine + CO2 (R01701, EC 1.2.4.4). Catalysed by 2-oxoisovalerate dehydrogenase E1 component subunit alpha: pdhA.
- 2-Oxobutanoate <=> 2-(alpha-Hydroxypropyl)thiamine diphosphate. 2-Oxobutanoate + Thiamin diphosphate <=> 2-(alpha-Hydroxypropyl)thiamine diphosphate + CO2 (R10996, EC 1.2.4.4). Catalysed by 2-oxoisovalerate dehydrogenase E1 component subunit alpha: pdhA.
- 2-(alpha-Hydroxypropyl)thiamine diphosphate <=> Enzyme N6-(S-propyldihydrolipoyl)lysine. 2-(alpha-Hydroxypropyl)thiamine diphosphate + Enzyme N6-(lipoyl)lysine <=> Enzyme N6-(S-propyldihydrolipoyl)lysine + Thiamin diphosphate (R10997, EC 1.2.4.4). Catalysed by 2-oxoisovalerate dehydrogenase E1 component subunit alpha: pdhA.
- (S)-3-Methyl-2-oxopentanoic acid <=> [Dihydrolipoyllysine-residue (2-methylpropanoyl)transferase] S-(2-methylbutanoyl)dihydrolipoyllysine. (S)-3-Methyl-2-oxopentanoic acid + Enzyme N6-(lipoyl)lysine <=> [Dihydrolipoyllysine-residue (2-methylpropanoyl)transferase] S-(2-methylbutanoyl)dihydrolipoyllysine + CO2 (R04225, EC 1.2.4.4). Catalysed by 2-oxoisovalerate dehydrogenase E1 component subunit alpha: pdhA.
- CMP <=> Cytidine. CMP + H2O <=> Cytidine + Orthophosphate (R00511, EC 3.1.3.5). Catalysed by 5'/3'-nucleotidase: surE.
- dCTP <=> dUTP. dCTP + H2O <=> dUTP + Ammonia (R02325, EC 3.5.4.13). Catalysed by dCTP deaminase: dcd (ABNX08_017260).
- dUDP <=> dUMP. ATP + dUMP <=> ADP + dUDP (R02098, EC 2.7.4.9). Catalysed by dTMP kinase: tmk.
- Uroporphyrinogen I <=> Coproporphyrinogen I. Uroporphyrinogen I <=> Coproporphyrinogen I + 4 CO2 (R04972, EC 4.1.1.37). Catalysed by uroporphyrinogen decarboxylase: hemE.
- Heme <=> Heme O. Heme + H2O + trans,trans-Farnesyl diphosphate <=> Heme O + Diphosphate (R07411, EC 2.5.1.141). Catalysed by heme o synthase: cyoE (ABNX08_001630).
- UMP <=> Uridine. UMP + H2O <=> Uridine + Orthophosphate (R00963, EC 3.1.3.5). Catalysed by 5'/3'-nucleotidase: surE.
- UMP <=> Uracil. UMP + Diphosphate <=> Uracil + 5-Phospho-alpha-D-ribose 1-diphosphate (R00966, EC 2.4.2.9). Catalysed by pyrimidine operon attenuation protein / uracil phosphoribosyltransferase: pyrR (ABNX08_017170).
- 1-Phosphatidyl-D-myo-inositol <=> Inositol 1-phosphate. 1-Phosphatidyl-D-myo-inositol + H2O <=> Inositol 1-phosphate + 1,2-Diacyl-sn-glycerol (R03332, EC 3.1.4.3). Catalysed by phospholipase C: ABNX08_025050.
- 4-Hydroxybenzoate <=> 3,4-Dihydroxybenzoate. 4-Hydroxybenzoate + Oxygen + NADPH + H+ <=> 3,4-Dihydroxybenzoate + NADP+ + H2O (R01298, EC 1.14.13.2). Catalysed by p-hydroxybenzoate 3-monooxygenase: pobA (ABNX08_032835).
- Links Ubiquinol and Ubiquinone. 2 Ubiquinol + Oxygen + 8 H+ <=> 2 Ubiquinone + 2 H2O + 8 H+ (R11335, EC 7.1.1.3). Catalysed by cytochrome o ubiquinol oxidase subunit I: cyoB (ABNX08_005085), cyoB (ABNX08_012575), cyoB (ABNX08_026000).
- UDP-N-acetylmuramoyl-L-alanyl-gamma-D-glutamyl-meso-2,6-diaminopimelate <=> UDP-N-acetylmuramoyl-L-alanyl-D-glutamyl-6-carboxy-L-lysyl-D-alanyl-D-alanine. ATP + UDP-N-acetylmuramoyl-L-alanyl-gamma-D-glutamyl-meso-2,6-diaminopimelate + D-Alanyl-D-alanine <=> ADP + Orthophosphate + UDP-N-acetylmuramoyl-L-alanyl-D-glutamyl-6-carboxy-L-lysyl-D-alanyl-D-alanine (R04617, EC 6.3.2.10). Catalysed by UDP-N-acetylmuramoyl-tripeptide--D-alanyl-D-alanine ligase: murF (ABNX08_018880).
- UDP-N-acetylmuramoyl-L-alanyl-D-glutamyl-6-carboxy-L-lysyl-D-alanyl-D-alanine <=> Undecaprenyl-diphospho-N-acetylmuramoyl-L-alanyl-D-glutamyl-meso-2,6-diaminopimeloyl-D-alanyl-D-alanine. UDP-N-acetylmuramoyl-L-alanyl-D-glutamyl-6-carboxy-L-lysyl-D-alanyl-D-alanine + di-trans,poly-cis-Undecaprenyl phosphate <=> UMP + Undecaprenyl-diphospho-N-acetylmuramoyl-L-alanyl-D-glutamyl-meso-2,6-diaminopimeloyl-D-alanyl-D-alanine (R05630, EC 2.7.8.13). Catalysed by phospho-N-acetylmuramoyl-pentapeptide-transferase: mraY (ABNX08_018875).
- 5-Dehydro-4-deoxy-D-glucarate <=> 2,5-Dioxopentanoate. 5-Dehydro-4-deoxy-D-glucarate <=> 2,5-Dioxopentanoate + H2O + CO2 (R02279, EC 4.2.1.41). Catalysed by 5-dehydro-4-deoxyglucarate dehydratase: kdgD (ABNX08_032915).
- Toluate <=> cis-1,2-Dihydroxy-4-methylcyclohexa-3,5-diene-1-carboxylate. Toluate + Oxygen + NADPH + H+ <=> cis-1,2-Dihydroxy-4-methylcyclohexa-3,5-diene-1-carboxylate + NADP+ (R05291, EC 1.14.12.-). Catalysed by benzoate/toluate 1,2-dioxygenase subunit beta: benB.
- 3-Indoleacetonitrile <=> Indole-3-acetate. 3-Indoleacetonitrile + 2 H2O <=> Indole-3-acetate + Ammonia (R03093, EC 3.5.5.1). Catalysed by nitrilase: ABNX08_032795.
- 3-Hydroxyanthranilate <=> Cinnavalininate. 2 3-Hydroxyanthranilate + 4 Oxygen <=> Cinnavalininate + 2 Superoxide + 2 Hydrogen peroxide + 2 H+ (R02670, EC 1.11.1.21). Catalysed by catalase-peroxidase: katG.
- Nicotinate D-ribonucleotide <=> Nicotinate. Nicotinate D-ribonucleotide + Diphosphate + ADP + Orthophosphate <=> Nicotinate + 5-Phospho-alpha-D-ribose 1-diphosphate + ATP + H2O + H+ (R01724, EC 6.3.4.21). Catalysed by nicotinate phosphoribosyltransferase: pncB (ABNX08_015320).
- Nicotinate <=> Nicotinamide. Nicotinamide + H2O <=> Nicotinate + Ammonia (R01268, EC 3.5.1.19). Catalysed by nicotinamidase/pyrazinamidase: pncA (ABNX08_007620).
- Nicotinate D-ribonucleotide <=> Nicotinate D-ribonucleoside. Nicotinate D-ribonucleotide + H2O <=> Nicotinate D-ribonucleoside + Orthophosphate (R03346, EC 3.1.3.5). Catalysed by 5'/3'-nucleotidase: surE.
- Links Enzyme N6-(lipoyl)lysine + 4-Methyl-2-oxopentanoate and [Dihydrolipoyllysine-residue (2-methylpropanoyl)transferase] S-(3-methylbutanoyl)dihydrolipoyllysine. 4-Methyl-2-oxopentanoate + Enzyme N6-(lipoyl)lysine <=> [Dihydrolipoyllysine-residue (2-methylpropanoyl)transferase] S-(3-methylbutanoyl)dihydrolipoyllysine + CO2 (R01702, EC 1.2.4.4). Catalysed by 2-oxoisovalerate dehydrogenase E1 component subunit alpha: pdhA.
- (1R,6S)-1,6-Dihydroxycyclohexa-2,4-diene-1-carboxylate <=> Benzoate. Benzoate + NADPH + H+ + Oxygen <=> (1R,6S)-1,6-Dihydroxycyclohexa-2,4-diene-1-carboxylate + NADP+ (R05622, EC 1.14.12.10). Catalysed by benzoate/toluate 1,2-dioxygenase subunit beta: benB.
- Formyl-CoA <=> Oxalyl-CoA. Oxalyl-CoA <=> Formyl-CoA + CO2 (R01908, EC 4.1.1.8). Catalysed by oxalyl-CoA decarboxylase: oxc (ABNX08_028470).
- Formyl-CoA + Oxalate <=> Oxalyl-CoA + Formate. Formyl-CoA + Oxalate <=> Formate + Oxalyl-CoA (R07290, EC 2.8.3.16). Catalysed by formyl-CoA transferase: frc (ABNX08_028465), frc (ABNX08_028490).
- Thymidine <=> dTMP. dTMP + H2O <=> Thymidine + Orthophosphate (R01569, EC 3.1.3.5). Catalysed by 5'/3'-nucleotidase: surE.
- 7,8-Diaminononanoate <=> 8-Amino-7-(carboxyamino)nonanoate. 7,8-Diaminononanoate + CO2 <=> 8-Amino-7-(carboxyamino)nonanoate (R12933, EC 6.3.3.3). Catalysed by dethiobiotin synthetase: bioD.
- 3-Oxopimeloyl-CoA <=> Glutaryl-CoA. 3-Oxopimeloyl-CoA + CoA <=> Glutaryl-CoA + Acetyl-CoA (R05586, EC 2.3.1.16). Catalysed by acetyl-CoA acyltransferase: ABNX08_039390.
- Urea <=> HCO3-. Urea + 2 H2O <=> HCO3- + 2 Ammonia (R13420, EC 3.5.1.5). Catalysed by urease subunit alpha: ureC (ABNX08_005145).
- Maltose <=> D-Glucose. Amylose + n D-Glucose <=> n Maltose (R05196, EC 2.4.1.25). Catalysed by 4-alpha-glucanotransferase: malQ.
- O-Acetyl-L-serine <=> S-Sulfo-L-cysteine. O-Acetyl-L-serine + Thiosulfate <=> S-Sulfo-L-cysteine + Acetate (R03132, EC 2.5.1.144). Catalysed by S-sulfo-L-cysteine synthase (O-acetyl-L-serine-dependent): cysM (ABNX08_004100).
- Propanoate <=> Propanoyl-CoA. ATP + Propanoate + CoA <=> ADP + Orthophosphate + Propanoyl-CoA (R00920, EC 6.2.1.13). Catalysed by acetate---CoA ligase (ADP-forming): ABNX08_031730.
- Propanoate <=> Propanoyl-CoA. ATP + Propanoate + CoA <=> AMP + Diphosphate + Propanoyl-CoA (R00925, EC 6.2.1.17). Catalysed by propionyl-CoA synthetase: ABNX08_014695.
- Propanoate <=> Propanoyl-CoA. Acetyl-CoA + Propanoate <=> Acetate + Propanoyl-CoA (R00928, EC 2.8.3.1). Catalysed by propionate CoA-transferase: ABNX08_015985.
- L-Glutamate 5-semialdehyde <=> L-Glutamate. L-Glutamate 5-semialdehyde + NAD+ + H2O <=> L-Glutamate + NADH + H+ (R00245, EC 1.2.1.88). Catalysed by RHH-type transcriptional regulator, proline utilization regulon repressor / proline dehydrogenase / delta 1-pyrroline-5-carboxylate dehydrogenase: putA.
- sn-Glycerol 3-phosphate <=> Glycerol. ATP + Glycerol <=> ADP + sn-Glycerol 3-phosphate (R00847, EC 2.7.1.30). Catalysed by glycerol kinase: glpK (ABNX08_014910).
- N-Acetyl-D-glucosamine 6-phosphate <=> D-Glucosamine 6-phosphate. N-Acetyl-D-glucosamine 6-phosphate + H2O <=> D-Glucosamine 6-phosphate + Acetate (R02059, EC 3.5.1.25). Catalysed by N-acetylglucosamine-6-phosphate deacetylase: nagA (ABNX08_001430).
- 1-Aminocyclopropane-1-carboxylate <=> 2-Oxobutanoate. 1-Aminocyclopropane-1-carboxylate + H2O <=> 2-Oxobutanoate + Ammonia (R00997, EC 3.5.99.7). Catalysed by 1-aminocyclopropane-1-carboxylate deaminase: ABNX08_026025, ABNX08_040915.
- Cardiolipin <=> Phosphatidylglycerol. 2 Phosphatidylglycerol <=> Cardiolipin + Glycerol (R07390, EC 2.7.8.-). Catalysed by cardiolipin synthase A/B: clsB (ABNX08_002220), cls (ABNX08_025590).
- Cys-Gly <=> Glycine + L-Cysteine. Cys-Gly + H2O <=> L-Cysteine + Glycine (R00899, EC 3.4.11.2). Catalysed by aminopeptidase N: pepN (ABNX08_004720).
- R-S-Cysteinylglycine <=> S-Substituted L-cysteine. R-S-Cysteinylglycine + H2O <=> S-Substituted L-cysteine + Glycine (R04951, EC 3.4.11.2). Catalysed by aminopeptidase N: pepN.
- Nitrile <=> Ammonia. Nitrile + 2 H2O <=> Carboxylate + Ammonia (R00540, EC 3.5.5.1). Catalysed by nitrilase: ABNX08_032795.
- Acyl-[acyl-carrier protein] <=> trans-2,3-Dehydroacyl-[acyl-carrier protein]. Acyl-[acyl-carrier protein] + NADP+ <=> trans-2,3-Dehydroacyl-[acyl-carrier protein] + NADPH + H+ (R01404, EC 1.3.1.10). Catalysed by enoyl-[acyl-carrier protein] reductase I: fabI.
- Deoxycytidine <=> dCMP. dCMP + H2O <=> Deoxycytidine + Orthophosphate (R01664, EC 3.1.3.5). Catalysed by 5'/3'-nucleotidase: surE.
- 2-Keto-D-gluconic acid <=> D-Gluconic acid. D-Gluconic acid + NADP+ <=> 2-Keto-D-gluconic acid + NADPH + H+ (R01739, EC 1.1.1.215). Catalysed by glyoxylate/hydroxypyruvate/2-ketogluconate reductase: ABNX08_015305.
- Nicotinamide-beta-riboside <=> Nicotinamide D-ribonucleotide. Nicotinamide D-ribonucleotide + H2O <=> Nicotinamide-beta-riboside + Orthophosphate (R02323, EC 3.1.3.5). Catalysed by 5'/3'-nucleotidase: surE.
- Deoxyuridine <=> dUMP. dUMP + H2O <=> Deoxyuridine + Orthophosphate (R02102, EC 3.1.3.5). Catalysed by 5'/3'-nucleotidase: surE.
- (R)-S-Lactoylglutathione <=> Methylglyoxal. (R)-S-Lactoylglutathione <=> Glutathione + Methylglyoxal (R02530, EC 4.4.1.5). Catalysed by lactoylglutathione lyase: gloA (ABNX08_002505).
- UDP-N-acetylmuramoyl-L-alanyl-gamma-D-glutamyl-L-lysine <=> UDPMurNAc(oyl-L-Ala-D-gamma-Glu-L-Lys-D-Ala-D-Ala). ATP + UDP-N-acetylmuramoyl-L-alanyl-gamma-D-glutamyl-L-lysine + D-Alanyl-D-alanine <=> ADP + Orthophosphate + UDPMurNAc(oyl-L-Ala-D-gamma-Glu-L-Lys-D-Ala-D-Ala) (R04573, EC 6.3.2.10). Catalysed by UDP-N-acetylmuramoyl-tripeptide--D-alanyl-D-alanine ligase: murF.
- UDPMurNAc(oyl-L-Ala-D-gamma-Glu-L-Lys-D-Ala-D-Ala) <=> MurAc(oyl-L-Ala-D-gamma-Glu-L-Lys-D-Ala-D-Ala)-diphospho-undecaprenol. UDPMurNAc(oyl-L-Ala-D-gamma-Glu-L-Lys-D-Ala-D-Ala) + di-trans,poly-cis-Undecaprenyl phosphate <=> UMP + MurAc(oyl-L-Ala-D-gamma-Glu-L-Lys-D-Ala-D-Ala)-diphospho-undecaprenol (R05629, EC 2.7.8.13). Catalysed by phospho-N-acetylmuramoyl-pentapeptide-transferase: mraY.
- 3-Carboxy-cis,cis-muconate <=> 3,4-Dihydroxybenzoate. 3,4-Dihydroxybenzoate + Oxygen <=> 3-Carboxy-cis,cis-muconate (R01631, EC 1.13.11.3). Catalysed by protocatechuate 3,4-dioxygenase, beta subunit: pcaH (ABNX08_030855).
- 2-Carboxy-2,5-dihydro-5-oxofuran-2-acetate <=> 2-Oxo-2,3-dihydrofuran-5-acetate. 2-Carboxy-2,5-dihydro-5-oxofuran-2-acetate <=> 2-Oxo-2,3-dihydrofuran-5-acetate + CO2 (R03470, EC 4.1.1.44). Catalysed by 3-oxoadipate enol-lactonase / 4-carboxymuconolactone decarboxylase: pcaD.
- 3'-AMP <=> Adenosine. 3'-AMP + H2O <=> Adenosine + Orthophosphate (R01562, EC 3.1.3.6). Catalysed by 5'/3'-nucleotidase: surE.
- 3'-UMP <=> Uridine. 3'-UMP + H2O <=> Uridine + Orthophosphate (R01877, EC 3.1.3.6). Catalysed by 5'/3'-nucleotidase: surE.
- Cyanate <=> Carbamate. Cyanate + H+ + HCO3- <=> CO2 + Carbamate (R03546, EC 4.2.1.104). Catalysed by cyanate lyase: cynS (ABNX08_032435).
- Carbamate <=> Carbamoyl phosphate. ATP + Carbamate <=> ADP + Carbamoyl phosphate (R01395, EC 6.3.5.5). Catalysed by carbamoyl-phosphate synthase large subunit: carB; carbamoyl-phosphate synthase small subunit: carA.
- Hydrogen selenide <=> Selenophosphoric acid. ATP + Hydrogen selenide + H2O <=> AMP + Selenophosphoric acid + Orthophosphate (R03595, EC 2.7.9.3). Catalysed by selenide, water dikinase: selD (ABNX08_001510).
- Glutaminyl-tRNA <=> L-Glutamyl-tRNA(Gln). Glutaminyl-tRNA + L-Glutamate + Orthophosphate + ADP <=> L-Glutamyl-tRNA(Gln) + L-Glutamine + ATP + H2O (R03905, EC 6.3.5.7). Catalysed by aspartyl-tRNA(Asn)/glutamyl-tRNA(Gln) amidotransferase subunit B: gatB (ABNX08_000305).
- 3'-CMP <=> Cytidine. 3'-CMP + H2O <=> Cytidine + Orthophosphate (R02370, EC 3.1.3.6). Catalysed by 5'/3'-nucleotidase: surE.
- 2-Methylbut-2-enoyl-CoA <=> (S)-2-Methylbutanoyl-CoA. (S)-2-Methylbutanoyl-CoA + Acceptor <=> 2-Methylbut-2-enoyl-CoA + Reduced acceptor (R03172, EC 1.3.8.1). Catalysed by butyryl-CoA dehydrogenase: ABNX08_000635.
- O-1-Alk-1-enyl-2-acyl-sn-glycero-3-phosphoethanolamine <=> 1-Alkenyl-2-acylglycerol. O-1-Alk-1-enyl-2-acyl-sn-glycero-3-phosphoethanolamine + H2O <=> 1-Alkenyl-2-acylglycerol + Ethanolamine phosphate (R07381, EC 3.1.4.3). Catalysed by phospholipase C: ABNX08_025050.
- Selenohomocysteine <=> L-Selenomethionine. Selenohomocysteine + 5-Methyltetrahydropteroyltri-L-glutamate <=> L-Selenomethionine + Tetrahydropteroyltri-L-glutamate (R09365, EC 2.1.1.14). Catalysed by 5-methyltetrahydropteroyltriglutamate--homocysteine methyltransferase: metE.
- Guanosine 3'-phosphate <=> Guanosine. Guanosine 3'-phosphate + H2O <=> Guanosine + Orthophosphate (R02148, EC 3.1.3.6). Catalysed by 5'/3'-nucleotidase: surE.
- 2,5-Dichloro-cis,cis-muconate <=> trans-2-Chloro-4-carboxymethylenebut-2-en-1,4-olide. trans-2-Chloro-4-carboxymethylenebut-2-en-1,4-olide + Hydrochloric acid <=> 2,5-Dichloro-cis,cis-muconate (R05392, EC 5.5.1.7). Catalysed by chloromuconate cycloisomerase: ABNX08_042850, ABNX08_042915.
- D-Galactarate <=> 5-Dehydro-4-deoxy-D-glucarate. D-Galactarate <=> 5-Dehydro-4-deoxy-D-glucarate + H2O (R05608, EC 4.2.1.42). Catalysed by galactarate dehydratase: garD (ABNX08_024415).
- 2-Fluorobenzoate <=> 2-Fluorocyclohexadiene-cis,cis-1,2-diol-1-carboxylate. 2-Fluorobenzoate + NADH + H+ + Oxygen <=> 2-Fluorocyclohexadiene-cis,cis-1,2-diol-1-carboxylate + NAD+ (R08100, EC 1.14.12.10). Catalysed by benzoate/toluate 1,2-dioxygenase subunit beta: benB.
- 3-Fluorobenzoate <=> 5-Fluorocyclohexadiene-cis,cis-1,2-diol-1-carboxylate. 3-Fluorobenzoate + NADH + H+ + Oxygen <=> 5-Fluorocyclohexadiene-cis,cis-1,2-diol-1-carboxylate + NAD+ (R08109, EC 1.14.12.10). Catalysed by benzoate/toluate 1,2-dioxygenase subunit beta: benB.
- 4-Fluorobenzoate <=> 4-Fluorocyclohexadiene-cis,cis-1,2-diol-1-carboxylate. 4-Fluorobenzoate + NADH + H+ + Oxygen <=> 4-Fluorocyclohexadiene-cis,cis-1,2-diol-1-carboxylate + NAD+ (R08110, EC 1.14.12.10). Catalysed by benzoate/toluate 1,2-dioxygenase subunit beta: benB.
- (S)-2-Aminobutanoate <=> gamma-L-Glutamyl-L-2-aminobutyrate. ATP + L-Glutamate + (S)-2-Aminobutanoate <=> ADP + Orthophosphate + gamma-L-Glutamyl-L-2-aminobutyrate (R10993, EC 6.3.2.2). Catalysed by glutamate---cysteine ligase: gshA.
- gamma-L-Glutamyl-L-2-aminobutyrate <=> Ophthalmate. ATP + gamma-L-Glutamyl-L-2-aminobutyrate + Glycine <=> ADP + Orthophosphate + Ophthalmate (R10994, EC 6.3.2.3). Catalysed by glutathione synthase: gshB.
- Acyl-[acyl-carrier protein] + Malonyl-[acyl-carrier protein] <=> 3-Oxoacyl-[acyl-carrier protein] + CO2 + Acyl-carrier protein (R02768, EC 2.3.1.179). Catalysed by 3-oxoacyl-[acyl-carrier-protein] synthase II: fabF.

## Other genes on the map
- ccoO (ABNX08_014045): cytochrome c oxidase cbb3-type subunit II [K00405]
- ccoP (ABNX08_014035): cytochrome c oxidase cbb3-type subunit III [K00406]
- ABNX08_019355: cytochrome bc complex cytochrome b subunit [K00412]
- atpE (ABNX08_020615): F-type H+-transporting ATPase subunit c [K02110]
- atpA (ABNX08_020600): F-type H+/Na+-transporting ATPase subunit alpha [K02111; EC 7.1.2.2, 7.2.2.1]
- atpD (ABNX08_020590): F-type H+/Na+-transporting ATPase subunit beta [K02112; EC 7.1.2.2, 7.2.2.1]
- atpG (ABNX08_020595): F-type H+-transporting ATPase subunit gamma [K02115]
- coxB (ABNX08_001580): cytochrome c oxidase subunit II [K02275; EC 7.1.1.9]
- mrdA (ABNX08_000345): penicillin-binding protein 2 [K05515; EC 3.4.16.4]

## Modules complete in this genome
- Histidine biosynthesis, PRPP => histidine (M00026)
- De novo purine biosynthesis, PRPP + glutamine => IMP (M00048)
- Adenine ribonucleotide biosynthesis, IMP => ADP,ATP (M00049)
- Cytochrome c oxidase, cbb3-type (M00156)
- Leucine degradation, leucine => acetoacetate + acetyl-CoA (M00036)
- ADP-LDmanHep biosynthesis, sedoheptulose-7P => ADP-LDmanHep (M00064)
- NADH:quinone oxidoreductase, prokaryotes (M00144)
- Citrate cycle, first carbon oxidation, oxaloacetate => 2-oxoglutarate (M00010)
- Citrate cycle, second carbon oxidation, 2-oxoglutarate => oxaloacetate (M00011)
- Glyoxylate cycle (M00012)
- Glutathione biosynthesis, glutamate => glutathione (M00118)
- Pentose phosphate pathway, non-oxidative phase, fructose-6P => ribose-5P (M00007)
- Lysine biosynthesis, succinyl-DAP pathway, aspartate => lysine (M00016)
- Cytochrome bc1 complex respiratory unit (M00151)
- Cytochrome c oxidase, prokaryotes (M00155)
- Dissimilatory nitrate reduction, nitrate => ammonia (M00530)
- Sulfur oxidation, SOX system, thiosulfate => sulfate (M00595)
- Isoleucine biosynthesis, threonine => 2-oxobutanoate => isoleucine (M00570)
- F-type ATPase, prokaryotes and chloroplasts (M00157)
- beta-Oxidation (M00087)
- Arginine biosynthesis, ornithine => arginine (M00844)
- Proline degradation, proline => glutamate (M00970)
- UDP-GlcNAc biosynthesis, prokaryotes, Fru-6P => UDP-GlcNAc (M00909)
- UDP-MurNAc biosynthesis, Fru-6P => UDP-MurNAc (M00995)
- PreQ1 biosynthesis, GTP => 7-Aminomethyl-7-deazaguanine (M00988)
- Ornithine-ammonia cycle (M00978)
- Methylcitrate cycle (M00982)
